Nitrogen metabolism in Effusibacillus lacus
Subsystem of 1348429.0 (lanl/friendlyNets), a genome-scale metabolic model of Effusibacillus lacus. It holds 6 reactions and 8 genes.
The model file names no subsystems; reactions are grouped by the subsystem or pathway that their identifiers have in BiGG, VMH, KEGG or MetaCyc, so a group may be only a fragment of its pathway.

1. carbonate hydro-lyase (carbon-dioxide-forming), EC 4.2.1.1
   H+ + H2CO3 <-> H2O + CO2  (cytosol)
   Genes: WP_096180711.1

2. Ammonia:ferredoxin oxidoreductase, EC 1.7.7.1
   2 H2O + NH3 + 6 Oxidizedferredoxin <-> 8 H+ + Nitrite + 6 Reducedferredoxin  (cytosol)
   Genes: WP_216640717.1

3. ammonium-hydroxide:NADP+ oxidoreductase, EC 1.6.6.-, 1.7.1.15, 1.7.1.4
   3 NADH + 5 H+ + Nitrite -> 2 H2O + 3 NAD + NH3  (cytosol)
   Genes: (WP_231705678.1 or WP_096183168.1 or WP_096182948.1) and WP_096183170.1 and WP_096183172.1

4. ammonia:ferricytochrome-c oxidoreductase, EC 1.7.2.2
   2 H2O + NH3 + 6 Cytochrome c3+ <-> 8 H+ + Nitrite + 6 Cytochrome c2+  (cytosol)
   Genes: WP_096182583.1

5. Nitrite reductase (NAD(P)H), EC 1.7.1.4
   3 NADPH + 5 H+ + Nitrite -> 2 H2O + 3 NADP + NH3  (cytosol)
   Genes: WP_096183170.1 or WP_096183172.1

6. carbamate hydro-lyase, EC 3.5.1.110, 4.2.1.104
   Carbamate + 2 H+ -> CO2 + NH3  (cytosol)